One subsystem of Lactobacillus rhamnosus strain BPL5 (Tjmoutinho/Lactobacillus), a genome-scale metabolic model of Lacticaseibacillus rhamnosus: 10 reactions and 9 genes.
The model file names no subsystems; reactions are grouped by the subsystem or pathway that their identifiers have in BiGG, VMH, KEGG or MetaCyc, so a group may be only a fragment of its pathway.

reaction | equation | compartment | EC | gene rule | PMID
sn-Glycero-3-phosphocholine glycerophosphohydrolase | H2O + Glycerophosphocholine => H+ + Glycerol-3-phosphate + Choline | cytosol | 3.1.4.2, 3.1.4.46 | 47715_._130_._peg_._1464 or 47715_._130_._peg_._2426 or 47715_._130_._peg_._414 | -
sn-Glycerol-3-phosphate:NADP+ 2-oxidoreductase | NADP + Glycerol-3-phosphate <=> NADPH + H+ + Glycerone-phosphate | cytosol | 1.1.1.94 | 47715_._130_._peg_._1293 or 47715_._130_._peg_._1293 | -
sn-Glycerol-3-phosphate:NAD+ 2-oxidoreductase | NAD + Glycerol-3-phosphate <=> NADH + H+ + Glycerone-phosphate | cytosol | 1.1.1.8, 1.1.1.94 | 47715_._130_._peg_._1293 or 47715_._130_._peg_._1293 | -
Acyl-CoA:glycerone-phosphate O-acyltransferase | Glycerone-phosphate + Acyl-CoA <=> CoA + Acylglycerone phosphate | cytosol | 2.3.1.42 | 47715_._130_._peg_._1691 | -
sn-Glycerol-3-phosphate:(acceptor) 2-oxidoreductase | FAD + H+ + Glycerol-3-phosphate <=> Glycerone-phosphate + FADH2 | cytosol | 1.1.5.3, 1.1.99.5 | 47715_._130_._peg_._1623 | -
sn-Glycero-3-phosphoethanolamine glycerophosphohydrolase | H2O + Glycerophosphoethanolamine <=> H+ + Glycerol-3-phosphate + Aminoethanol | cytosol | 3.1.4.2, 3.1.4.46 | 47715_._130_._peg_._1464 or 47715_._130_._peg_._2426 or 47715_._130_._peg_._414 | -
CTP:sn-glycerol-3-phosphate cytidylyltransferase | CTP + Glycerol-3-phosphate => PPi + CDPglycerol | cytosol | 2.7.7.39 | - | -
ethanolamine ammonia-lyase (acetaldehyde-forming) | Aminoethanol <=> NH3 + Acetaldehyde | cytosol | 4.3.1.7 | 47715_._130_._peg_._1097 | -
ATP:choline phosphotransferase | ATP + Choline <=> ADP + H+ + Phosphocholine | cytosol | 2.7.1.32 | 47715_._130_._peg_._674 | -
CTP:ethanolamine-phosphate cytidylyltransferase | CTP + Phosphoethanolamine <=> PPi + CDPethanolamine | cytosol | 2.7.7.14 | 47715_._130_._peg_._472 | -

Genes: 47715_._130_._peg_._1097, 47715_._130_._peg_._1293, 47715_._130_._peg_._1464, 47715_._130_._peg_._2426, 47715_._130_._peg_._414, 47715_._130_._peg_._472, 47715_._130_._peg_._674, 47715_._130_._peg_._1691, 47715_._130_._peg_._1623

Subsystem: Glycerophospholipid metabolism